Cardiolipin Biosynthesis CL(i-12:0/i-19:0/i-16:0/a-15:0) (SMP0053506, PW054414)

Organism: Homo sapiens
Category: Disease

Description:
Cardiolipin (CL) is an important component of the inner mitochondrial membrane where it constitutes about 20% of the total lipid composition. It is essential for the optimal function of numerous enzymes that are involved in mitochondrial energy metabolism. (Wikipedia) Cardiolipin biosynthesis occurs mainly in the mitochondria, but there also exists an alternative synthesis route for CDP-diacylglycerol that takes place in the endoplasmic reticulum. This second route may supplement this pathway. All membrane-localized enzymes are coloured dark green in the image. First, dihydroxyacetone phosphate (or glycerone phosphate) from glycolysis is used by the cytosolic enzyme glycerol-3-phosphate dehydrogenase [NAD(+)] to synthesize sn-glycerol 3-phosphate. Second, the mitochondrial outer membrane enzyme glycerol-3-phosphate acyltransferase esterifies an acyl-group to the sn-1 position of sn-glycerol 3-phosphate to form 1-acyl-sn-glycerol 3-phosphate (lysophosphatidic acid or LPA). Third, the enzyme 1-acyl-sn-glycerol-3-phosphate acyltransferase converts LPA into phosphatidic acid (PA or 1,2-diacyl-sn-glycerol 3-phosphate) by esterifying an acyl-group to the sn-2 position of the glycerol backbone. PA is then transferred to the inner mitochondrial membrane to continue cardiolipin synthesis. Fourth, magnesium-dependent phosphatidate cytidylyltransferase catalyzes the conversion of PA into CDP-diacylglycerol. Fifth, CDP-diacylglycerol--glycerol-3-phosphate 3-phosphatidyltransferase synthesizes phosphatidylglycerophosphate (PGP). Sixth, phosphatidylglycerophosphatase and protein-tyrosine phosphatase dephosphorylates PGP to form phosphatidylglycerol (PG). Last, cardiolipin synthase catalyzes the synthesis of cardiolipin by transferring a phosphatidyl group from a second CDP-diacylglycerol to PG. It requires a divalent metal cation cofactor. Newly synthesized cardiolipins undergo remodeling, a process carried out by the enzyme tafazzin. A mutated tafazzin gene disrupts this post-synthetic remodeling and causes Barth syndrome (BTHS), an X-linked human disease (PMID: 16973164). BTHS patients seem to lack acyl specificity and consequently, many potential cardiolipin species can exist (PMID: 16226238).

Proteins:
Phosphatidate cytidylyltransferase 2 (CDS2, O95674); Cardiolipin synthase (CRLS1, Q9UJA2); CDP-diacylglycerol--glycerol-3-phosphate 3-phosphatidyltransferase, mitochondrial (PGS1, Q32NB8); Glycerol-3-phosphate acyltransferase 1, mitochondrial (GPAM, Q9HCL2); Glycerol-3-phosphate dehydrogenase [NAD(+)], cytoplasmic (GPD1, P21695); Phosphatidylglycerophosphatase and protein-tyrosine phosphatase 1 (PTPMT1, Q8WUK0); 1-acyl-sn-glycerol-3-phosphate acyltransferase epsilon (AGPAT5, Q9NUQ2)

Metabolites:
CDP-DG(i-12:0/i-19:0); CDP-DG(i-16:0/a-15:0); CL(i-12:0/i-19:0/i-16:0/a-15:0); Coenzyme A; Cytidine monophosphate; Cytidine triphosphate; Dihydroxyacetone phosphate; Glycerol 3-phosphate; Hydrogen Ion; Isododecanoyl-CoA; Isononadecanoyl-CoA; LPA(i-12:0/0:0); NAD; NADH; PA(i-12:0/i-19:0); PG(i-12:0/i-19:0); PGP(i-12:0/i-19:0); Phosphate; Pyrophosphate; Water

Reactions and transport:
1. NADH + Dihydroxyacetone phosphate + Hydrogen Ion => NAD + Glycerol 3-phosphate; enzyme: Glycerol-3-phosphate dehydrogenase [NAD(+)], cytoplasmic (GPD1)
2. Isododecanoyl-CoA + Glycerol 3-phosphate => Coenzyme A + LPA(i-12:0/0:0); enzyme: Glycerol-3-phosphate acyltransferase 1, mitochondrial (GPAM)
3. LPA(i-12:0/0:0) + Isononadecanoyl-CoA => Coenzyme A + PA(i-12:0/i-19:0); enzyme: 1-acyl-sn-glycerol-3-phosphate acyltransferase epsilon (AGPAT5)
4. Cytidine triphosphate + PA(i-12:0/i-19:0) => CDP-DG(i-12:0/i-19:0) + Pyrophosphate; enzyme: Phosphatidate cytidylyltransferase 2 (CDS2); EC 2.7.7.41
5. CDP-DG(i-12:0/i-19:0) + Glycerol 3-phosphate => Cytidine monophosphate + PGP(i-12:0/i-19:0); enzyme: CDP-diacylglycerol--glycerol-3-phosphate 3-phosphatidyltransferase, mitochondrial (PGS1); EC 2.7.8.5
6. Water + PGP(i-12:0/i-19:0) => PG(i-12:0/i-19:0) + Phosphate; enzyme: Phosphatidylglycerophosphatase and protein-tyrosine phosphatase 1 (PTPMT1)
7. PG(i-12:0/i-19:0) + CDP-DG(i-16:0/a-15:0) => Cytidine monophosphate + CL(i-12:0/i-19:0/i-16:0/a-15:0); enzyme: Cardiolipin synthase (CRLS1)

Linked pathways:
Glycolysis via Dihydroxyacetone phosphate

References:
PMID 16678169, PMID 21173190, PMID 22409430, PMID 18238778, PMID 16460752, PMID 24549054, PMID 7772607, PMID 14702039, PMID 17974005